Butirosin and neomycin biosynthesis in Corynebacterium glutamicum (strain ATCC 13032 / K051)
Subsystem of Path2Models BMID000000142410, a genome-scale metabolic model of Corynebacterium glutamicum (strain ATCC 13032 / K051). It holds 3 reactions and 3 genes.
The model assigns no subsystems; reactions are grouped by the KEGG pathway of their KEGG reaction, so a group may be only a fragment of its pathway. Arrows are two-way because the pipeline did not curate directions.

1. ATP:D-glucose 6-phosphotransferase (MNXR2720_i), EC 2.7.1.1, 2.7.1.2
   H(+) + beta-D-glucose 6-phosphate(2-) + ADP <=> ATP + D-glucopyranose  (intracellular)
   Genes: WA5_2105 or WA5_2558
   KEGG R00299

2. FMNH2:NADP+ oxidoreductase (MNXR55424_i), EC 1.5.1.-, 1.5.1.29, 1.5.1.38, 1.5.1.39
   2 H(+) + flavin mononucleotide + NADPH <=> FMNH2 + NADP(+)  (intracellular)
   Genes: WA5_1582
   KEGG R05706

3. FMNH2:NAD+ oxidoreductase (MNXR55427_i), EC 1.5.1.-, 1.5.1.29, 1.5.1.39, 1.5.1.41, 1.5.1.42
   2 H(+) + NADH(2-) + flavin mononucleotide <=> FMNH2 + NAD(+)  (intracellular)
   Genes: WA5_1582
   KEGG R05705